One subsystem of 483.52 (emmamglass/PATHGENN), a genome-scale metabolic model of Neisseria cinerea: 20 reactions and 6 genes.
The model file names no subsystems; reactions are grouped by the subsystem or pathway that their identifiers have in BiGG, VMH, KEGG or MetaCyc, so a group may be only a fragment of its pathway.
The model names genes by KEGG entries, such as ncz:NCTC10294_00817. These are probably homologs, not this organism's own genes.

- Chloral hydrate + NADH + H+ ⇌ Trichloroethanol + H2O + NAD in the cytosol. Trichloroethanol:NAD+ oxidoreductase (EC 1.1.1.1), encoded by ncz:NCTC10294_00817 or ncz:NCTC10294_00197 or std:SPPN_10495.
- GSH + 2,3-Epoxyaflatoxin B1 ⇌ Aflatoxin B1exo-8,9-epoxide-GSH in the cytosol. glutathione-S-transferase (EC 2.5.1.18), encoded by azq:G3580_12090 or mrm:A7982_02346 or calo:Cal7507_4477.
- 2,2-Dichlorooxirane + GSH ⇌ 2-(S-Glutathionyl)acetyl chloride + Cl- + H+ in the cytosol. 1,1-Dichloroethylene-Epoxide:Glutathione S-(Chloroepoxyethyl)Transferase [2-(S-Glutathionyl)Acetyl-Chloride-Forming] (EC 2.5.1.18), encoded by azq:G3580_12090 or mrm:A7982_02346 or calo:Cal7507_4477.
- TCE + GSH ⇌ DCVG + H+ + Cl- in the cytosol. Trichloroethene:Glutathione S-(1,2-Dichlorovinyl)Transferase (EC 2.5.1.18), encoded by azq:G3580_12090 or mrm:A7982_02346 or calo:Cal7507_4477.
- GSH + 2-(S-Glutathionyl)acetyl chloride ⇌ 2-(S-Glutathionyl)acetyl glutathione + H+ + Cl- in the cytosol. 2-(S-Glutathionyl)Acetyl-Chloride:Glutathione 2-(S-Glutathionyl)Acetyltransferase (EC 2.5.1.18), encoded by azq:G3580_12090 or mrm:A7982_02346 or calo:Cal7507_4477.
- Chloroacetyl chloride + GSH ⇌ S-(2-Chloroacetyl)glutathione + H+ + Cl- in the cytosol. Chloroacetyl-Chloride:Glutathione S-Chloroacetyltransferase (EC 2.5.1.18), encoded by azq:G3580_12090 or mrm:A7982_02346 or calo:Cal7507_4477.
- 1-Nitronaphthalene-5,6-oxide + GSH ⇌ 1-Nitro-5-hydroxy-6-glutathionyl-5,6-dihydronaphthalene in the cytosol. 1-Nitro-5-Hydroxy-6-Glutathionyl-5,6-Dihydronaphthalene Glutathione-Lyase (Epoxide-Forming) (EC 2.5.1.18), encoded by azq:G3580_12090 or mrm:A7982_02346 or calo:Cal7507_4477.
- 1-Nitronaphthalene-7,8-oxide + GSH ⇌ 1-Nitro-7-hydroxy-8-glutathionyl-7,8-dihydronaphthalene in the cytosol. 1-Nitro-7-Hydroxy-8-Glutathionyl-7,8-Dihydronaphthalene Glutathione-Lyase (Epoxide-Forming) (EC 2.5.1.18), encoded by azq:G3580_12090 or mrm:A7982_02346 or calo:Cal7507_4477.
- Bromobenzene-2,3-oxide + GSH ⇌ 2,3-Dihydro-2-S-glutathionyl-3-hydroxy bromobenzene in the cytosol. 2,3-Dihydro-2-S-Glutathionyl-3-Hydroxy Bromobenzene Glutathione-Lyase (Epoxide-Forming) (EC 2.5.1.18), encoded by azq:G3580_12090 or mrm:A7982_02346 or calo:Cal7507_4477.
- Benzo[a]pyrene-cis-7,8-dihydrodiol + GSH ⇌ 7,8-Dihydro-7-hydroxy-8-S-glutathionyl-benzo[a]pyrene + H2O in the cytosol. 7,8-dihydro-7-hydroxy-8-S-glutathionyl-benzo[a]pyrene hydrolase (EC 2.5.1.18), encoded by azq:G3580_12090 or mrm:A7982_02346 or calo:Cal7507_4477.
- (1S,2R)-Naphthalene epoxide + GSH ⇌ (1S)-Hydroxy-(2S)-glutathionyl-1,2-dihydronaphthalene in the cytosol. (1S)-Hydroxy-(2S)-Glutathionyl-1,2-Dihydronaphthalene Glutathione-Lyase (Epoxide-Forming) (EC 2.5.1.18), encoded by azq:G3580_12090 or mrm:A7982_02346 or calo:Cal7507_4477.
- 2,2-Dichloroacetaldehyde + GSH ⇌ S-(2,2-Dichloro-1-hydroxy)ethyl glutathione in the cytosol. S-(2,2-Dichloro-1-Hydroxy)Ethyl-Glutathione 2,2-Dichloroacetaldehyde-Lyase (Glutathione-Forming) (EC 2.5.1.18), encoded by azq:G3580_12090 or mrm:A7982_02346 or calo:Cal7507_4477.
- Benzo[a]pyrene-4,5-oxide + GSH ⇌ 4,5-Dihydro-4-hydroxy-5-S-glutathionyl-benzo[a]pyrene in the cytosol. 4,5-Dihydro-4-Hydroxy-5-S-Glutathionyl-Benzo[A]Pyrene Glutathione-Lyase (Epoxide-Forming) (EC 2.5.1.18), encoded by azq:G3580_12090 or mrm:A7982_02346 or calo:Cal7507_4477.
- 2-Bromoacetaldehyde + GSH ⇌ HBr + S-(Formylmethyl)glutathione + H+ in the cytosol. 2-Bromoacetaldehyde:Glutathione S-(Formylmethyl)Transferase (EC 2.5.1.18), encoded by azq:G3580_12090 or mrm:A7982_02346 or calo:Cal7507_4477.
- 1,2-Dibromoethane + GSH ⇌ Glutathione episulfonium ion + H+ + 2 HBr in the cytosol. 1,2-Dibromoethane:Glutathione Ethylenetransferase (EC 2.5.1.18), encoded by azq:G3580_12090 or mrm:A7982_02346 or calo:Cal7507_4477.
- GSH + (1S,2R)-Naphthalene epoxide ⇌ (1R)-Glutathionyl-(2R)-hydroxy-1,2-dihydronaphthalene in the cytosol. (1R)-Glutathionyl-(2R)-Hydroxy-1,2-Dihydronaphthalene Glutathione-Lyase (Epoxide-Forming) (EC 2.5.1.18), encoded by azq:G3580_12090 or mrm:A7982_02346 or calo:Cal7507_4477.
- Bromobenzene-3,4-oxide + GSH ⇌ 3,4-Dihydro-3-hydroxy-4-S-glutathionyl bromobenzene in the cytosol. 3,4-Dihydro-3-Hydroxy-4-S-Glutathionyl Bromobenzene Glutathione-Lyase (Epoxide-Forming) (EC 2.5.1.18), encoded by azq:G3580_12090 or mrm:A7982_02346 or calo:Cal7507_4477.
- GSH + 1-Nitronaphthalene-5,6-oxide ⇌ 1-Nitro-5-glutathionyl-6-hydroxy-5,6-dihydronaphthalene in the cytosol. 1-Nitro-5-Glutathionyl-6-Hydroxy-5,6-Dihydronaphthalene Glutathione-Lyase (Epoxide-Forming) (EC 2.5.1.18), encoded by azq:G3580_12090 or mrm:A7982_02346 or calo:Cal7507_4477.
- (1R,2S)-Naphthalene epoxide + GSH ⇌ (1R)-Hydroxy-(2R)-glutathionyl-1,2-dihydronaphthalene in the cytosol. (1R)-Hydroxy-(2R)-Glutathionyl-1,2-Dihydronaphthalene Glutathione-Lyase (Epoxide-Forming) (EC 2.5.1.18), encoded by azq:G3580_12090 or mrm:A7982_02346 or calo:Cal7507_4477.
- GSH + 1-Nitronaphthalene-7,8-oxide ⇌ 1-Nitro-7-glutathionyl-8-hydroxy-7,8-dihydronaphthalene in the cytosol. 1-Nitro-7-Glutathionyl-8-Hydroxy-7,8-Dihydronaphthalene Glutathione-Lyase (Epoxide-Forming) (EC 2.5.1.18), encoded by azq:G3580_12090 or mrm:A7982_02346 or calo:Cal7507_4477.

Genes: ncz:NCTC10294_00817, ncz:NCTC10294_00197, std:SPPN_10495, azq:G3580_12090, mrm:A7982_02346, calo:Cal7507_4477

Subsystem: Metabolism of xenobiotics by cytochrome P450